One subsystem of AGORA2 Klebsiella pneumoniae subsp pneumoniae WGLW2, a genome-scale metabolic model of Klebsiella pneumoniae subsp pneumoniae WGLW2, version 2.01: 6 reactions and 14 genes.
Reactions are grouped by the subsystem they have in other AGORA2 strains.

1. Oxaloacetate Decarboxylase, EC 1.1.1.38, 1.1.1.40, 4.1.1.-, 4.1.1.3
   H+ + Oxaloacetate → CO2 + Pyruvate  (cytoplasm)
   Genes: HMPREF1306_RS05610 or HMPREF1306_RS05615 or HMPREF1306_RS05620

2. Propanoate:CoA ligase (AMP-forming) irreversible
   ATP + H+ + Propionate → Propinol adenylate + Diphosphate  (cytoplasm)
   Genes: WP_004178297.1 or HMPREF1306_RS25550

3. Propinol Adenylate:Coa Ligase (AMP-Forming) Ec:6.2.1.17 Ec:6.2.1.1
   Propinol adenylate + CoA ⇌ AMP + H+ + Propanoyl-CoA  (cytoplasm)
   Genes: WP_004178297.1 or HMPREF1306_RS25550

4. ATP:(R)-Glycerate 3-Phosphotransferase Ec:2.7.1.31
   ATP + D-glycerate → 3-Phospho-D-glycerate + ADP + H+  (cytoplasm)
   Genes: HMPREF1306_RS17195 or HMPREF1306_RS08035 or WP_002915222.1 or WP_004179831.1 or HMPREF1306_RS15185 or HMPREF1306_RS13755 or WP_002907739.1 or HMPREF1306_RS09735

5. Isocitrate:NADP+ Oxidoreductase (Decarboxylating) Ec:1.1.1.42
   Isocitrate + NADP+ ⇌ oxalatosuccinate(3-) + H+ + NADPH  (cytoplasm)
   Genes: HMPREF1306_RS17745

6. Oxalosuccinate:NADP+ Oxidoreductase (Decarboxylating) Ec:1.1.1.42
   oxalatosuccinate(3-) + H+ → 2-Oxoglutarate + CO2  (cytoplasm)
   Genes: HMPREF1306_RS17745

Subsystem: Unassigned